One subsystem of Mada106 (Talon-Jost/SynCom), a genome-scale metabolic model of an organism or community that the file does not name: 7 reactions and 4 genes.

reaction | equation | compartment | EC | gene rule | PMID
ATP:sulfate adenylyltransferase | ATP + Sulfate <-> PPi + APS | cytosol | 2.7.7.4 | gnl_DSMZ_unitig_0_quiver_consensus_772182_770944 and gnl_DSMZ_unitig_0_quiver_consensus_773288_772383 | -
ATP:adenylylsulfate 3'-phosphotransferase | ATP + APS -> H+ + ADP + 3-phosphoadenylylsulfate | cytosol | 2.7.1.25 | - | -
adenosine 3',5'-bisphosphate,sulfite:oxidized-thioredoxin oxidoreductase (3'-phosphoadenosine-5'-phosphosulfate -forming) | 3-phosphoadenylylsulfate + trdrd -> H+ + Sulfite + trdox + Adenosine 3-5-bisphosphate | cytosol | 1.8.4.8 | gnl_DSMZ_unitig_0_quiver_consensus_1655376_1654768 | -
sulphite reductase | 6 H+ + Sulfite + 6 Reducedferredoxin -> 3 H2O + H2S + 6 Oxidizedferredoxin | cytosol | 1.8.7.1 | gnl_DSMZ_unitig_0_quiver_consensus_1657124_1655502 | -
phosphoadenylyl-sulfate reductase (glutaredoxin) | 3-phosphoadenylylsulfate + glutaredoxin (reduced) -> H+ + Sulfite + Adenosine 3-5-bisphosphate + glutaredoxin (oxidized) | cytosol | 1.8.4.8 | gnl_DSMZ_unitig_0_quiver_consensus_1655376_1654768 | -
ATP:selenate adenylyltransferase | ATP + Selenate -> PPi + H+ + Adenylylselenate | cytosol | 2.7.7.4 | gnl_DSMZ_unitig_0_quiver_consensus_772182_770944 and gnl_DSMZ_unitig_0_quiver_consensus_773288_772383 | -
ATP:adenylylsulfate 3'-phosphotransferase | ATP + Adenylylselenate -> H+ + ADP + 3'-Phosphoadenylylselenate | cytosol | 2.7.1.25 | - | -

Subsystem: PWY1ZNC-1